# Cardiolipin Biosynthesis CL(20:3(11Z,14Z,17Z)/18:1(9Z)/22:5(7Z,10Z,13Z,16Z,19Z)/16:1(9Z)) (SMP0240859)

Organism: Homo sapiens
Category: Metabolite Pathway / Metabolic

## Description
Cardiolipin (CL) is an important component of the inner mitochondrial membrane where it constitutes about 20% of the total lipid composition. It is essential for the optimal function of numerous enzymes that are involved in mitochondrial energy metabolism (Wikipedia). Cardiolipin biosynthesis occurs mainly in the mitochondria, but there also exists an alternative synthesis route for CDP-diacylglycerol that takes place in the endoplasmic reticulum. This second route may supplement this pathway. All membrane-localized enzymes are coloured dark green in the image. First, dihydroxyacetone phosphate (or glycerone phosphate) from glycolysis is used by the cytosolic enzyme glycerol-3-phosphate dehydrogenase [NAD(+)] to synthesize sn-glycerol 3-phosphate. Second, the mitochondrial outer membrane enzyme glycerol-3-phosphate acyltransferase esterifies an acyl-group to the sn-1 position of sn-glycerol 3-phosphate to form 1-acyl-sn-glycerol 3-phosphate (lysophosphatidic acid or LPA). Third, the enzyme 1-acyl-sn-glycerol-3-phosphate acyltransferase converts LPA into phosphatidic acid (PA or 1,2-diacyl-sn-glycerol 3-phosphate) by esterifying an acyl-group to the sn-2 position of the glycerol backbone. PA is then transferred to the inner mitochondrial membrane to continue cardiolipin synthesis. Fourth, magnesium-dependent phosphatidate cytidylyltransferase catalyzes the conversion of PA into CDP-diacylglycerol. Fifth, CDP-diacylglycerol--glycerol-3-phosphate 3-phosphatidyltransferase synthesizes phosphatidylglycerophosphate (PGP). Sixth, phosphatidylglycerophosphatase and protein-tyrosine phosphatase dephosphorylates PGP to form phosphatidylglycerol (PG). Last, cardiolipin synthase catalyzes the synthesis of cardiolipin by transferring a phosphatidyl group from a second CDP-diacylglycerol to PG. It requires a divalent metal cation cofactor.

## Proteins
Glycerol-3-phosphate dehydrogenase [NAD(+)], cytoplasmic (GPD1, P21695); 1-Acyl-sn-glycerol-3-phosphate acyltransferase epsilon (AGPAT5, Q9NUQ2); Phosphatidate cytidylyltransferase 2 (CDS2, O95674); CDP-diacylglycerol--glycerol-3-phosphate 3-phosphatidyltransferase, mitochondrial (PGS1, Q32NB8); Phosphatidylglycerophosphatase and protein-tyrosine phosphatase 1 (PTPMT1, Q8WUK0); Cardiolipin synthase (CRLS1, Q9UJA2); Glycerol-3-phosphate acyltransferase

## Genes in the diagram
GPAM

## Metabolites
CDP-DG(22:5(7Z,10Z,13Z,16Z,19Z)/16:1(9Z)); Coenzyme A; Cytidine monophosphate; Cytidine triphosphate; Dihydroxyacetone phosphate; Eicosatrienoyl-CoA; Glycerol 3-phosphate; Hydrogen Ion; NAD; NADH; Oleoyl-CoA; PG(16:0/16:0); Phosphate; Pyrophosphate; Water

## Reactions among these elements
1. Dihydroxyacetone phosphate + NADH => Glycerol 3-phosphate + NAD; catalysed by Glycerol-3-phosphate dehydrogenase [NAD(+)], cytoplasmic (GPD1)

## References
PMID 16678169, PMID 21173190, PMID 22409430, PMID 18238778, PMID 24549054, PMID 7772607, PMID 14702039, PMID 17974005